Carbohydrates and related molecules in an organism or community that the file does not name
Subsystem of SRR9275122.asm1 (Gibbons-Lab/2021_microbiome_course_data), a genome-scale metabolic model of an organism or community that the file does not name. It holds 11 reactions and 8 genes.
The model file names no subsystems; reactions are grouped by the subsystem or pathway that their identifiers have in BiGG, VMH, KEGG or MetaCyc, so a group may be only a fragment of its pathway.

reaction | equation | compartment | EC | gene rule | PMID
ALDD31_1: Aldehyde dehydrogenase  aminoacetaldehyde  NAD | Aminoacetaldehyde C2H5NO + H2O + Nicotinamide adenine dinucleotide -> Glycine + 2 H+ + Nicotinamide adenine dinucleotide - reduced | cytosol | - | - | -
ARABRr: Arabinose reductase | L-Arabinose + H+ + Nicotinamide adenine dinucleotide phosphate - reduced <-> L Arabinitol + Nicotinamide adenine dinucleotide phosphate | cytosol | 1.1.1.2, 1.1.1.21 | k141_43_27 | -
GALCTD_1: Galactarate dehydratase | D Galactarate -> 5 Dehydro 4 deoxy D glucarate + H2O | cytosol | 4.2.1.42 | k141_32_2 | -
D4DGCD: 5 dehydro 4 deoxyglucarate dehydratase | 5 Dehydro 4 deoxy D glucarate + H+ -> 2 5 Dioxopentanoate + CO2 + H2O | cytosol | - | - | -
GLXCBL: Glyoxalate carboligase | 2 Glyoxylate + H+ -> 2 Hydroxy 3 oxopropanoate + CO2 | cytosol | 4.1.1.47 | k141_34_13 | -
HOXPRx: 2 hydroxy 3 oxopropionate reductase  NAD | (R)-Glycerate + Nicotinamide adenine dinucleotide <-> 2 Hydroxy 3 oxopropanoate + H+ + Nicotinamide adenine dinucleotide - reduced | cytosol | 1.1.1.60 | - | -
GNKr: Gluconokinase | ATP + D Gluconate <-> 6-Phospho-D-gluconate + ADP + H+ | cytosol | 2.7.1.12 | k141_455_20 | -
INSCR: Inositol catabolic reactions  lumped | 2-Inosose + ATP -> ADP + Dihydroxyacetone phosphate + 2 H+ + Malonate semialdehyde | cytosol | - | k141_117_3 and k141_34_13 | -
LAAF: Alpha N arabinofuranosidase | Alpha L Arabinan + 3 H2O -> 3 L-Arabinose | extracellular space | - | k141_100_11 | -
PGMT_B: B phosphoglucomutase | Beta D glucose 6 phosphate <-> Beta D Glucose 1 phosphate | cytosol | 5.4.2.6 | k141_317_12 | -
SUCD5_BS: Succinate dehydrogenase | Flavin adenine dinucleotide reduced [cytosol] + 2 H+ [extracellular space] + Menaquinone 7 [cytosol] -> Flavin adenine dinucleotide oxidized [cytosol] + 2 H+ [cytosol] + Menaquinol 7 [cytosol] | several | - | k141_119_8 | -